One subsystem of AGORA2 Enterococcus faecalis V587, a genome-scale metabolic model of Enterococcus faecalis V587, version 2.01: 6 reactions and 6 genes.

1. Alanine glyoxylate aminotransferase (irreversible), EC 2.6.1.44
   L-alanine + glyoxylate → Glycine + Pyruvate  (cytosol)
   Genes: UCK_RS18055 and UCK_RS18055

2. Alanine Racemase, EC 5.1.1.1
   L-alanine ⇌ D-alanine  (cytosol)
   Genes: 1158623.3.567.peg

3. D-alanine--D-alanine ligase (EC 6.3.2.4)
   2 D-alanine + ATP → ADP + D-Alanyl-D-alanine + H+ + phosphate  (cytosol)

4. Argininosuccinate Lyase, EC 4.3.2.1
   N(omega)-(L-Arginino)succinate ⇌ L-arginine + Fumarate  (cytosol)
   Genes: 1158623.3.2014_25.peg

5. L-Asparagine Amidohydrolase / Cyanoamino Acid Metabolism / Nitrogen Metabolism Ec:3.5.1.1 Ec:3.5.1.38
   L-asparagine + H2O → L-aspartate + Ammonium  (cytosol)
   Genes: 1158623.3.872_15.peg

6. Aspartate Transaminase, EC 2.6.1.1
   2-Oxoglutarate + L-aspartate ⇌ L-glutamate + Oxaloacetate  (cytosol)
   Genes: 1158623.3.2024.peg or 1158623.3.608.peg

Genes: UCK_RS18055, 1158623.3.567.peg, 1158623.3.2014_25.peg, 1158623.3.2024.peg, 1158623.3.608.peg, 1158623.3.872_15.peg

Subsystem: Alanine and aspartate metabolism